Streptomycin biosynthesis in Limosilactobacillus ingluviei str. Autruche 4
Subsystem of Lactobacillus ingluviei str. Autruche 4 (Tjmoutinho/Lactobacillus), a genome-scale metabolic model of Limosilactobacillus ingluviei str. Autruche 4. It holds 7 reactions and 8 genes.
The model file names no subsystems; reactions are grouped by the subsystem or pathway that their identifiers have in BiGG, VMH, KEGG or MetaCyc, so a group may be only a fragment of its pathway.

1. dTTP:alpha-D-glucose-1-phosphate thymidylyltransferase (rxn01675_c), EC 2.7.7.24
   Glucose-1-phosphate + TTP ⇌ PPi + dTDPglucose  (cytosol)
   Genes: 1203076_._3_._peg_._831

2. dTDPglucose 4,6-hydro-lyase (rxn01997_c), EC 4.2.1.46
   dTDPglucose → H2O + dTDP-4-oxo-6-deoxy-D-glucose  (cytosol)
   Genes: 1203076_._3_._peg_._806

3. dTDP-4-dehydro-6-deoxy-D-glucose 3,5-epimerase (rxn02000_c), EC 5.1.3.13
   dTDP-4-oxo-6-deoxy-D-glucose ⇌ dTDP-4-oxo-L-rhamnose  (cytosol)
   Genes: 1203076_._3_._peg_._830

4. dTDP-6-deoxy-L-mannose:NADP+ 4-oxidoreductase (rxn02003_c), EC 1.1.1.133
   NADP + dTDP-rhamnose ⇌ NADPH + H+ + dTDP-4-oxo-L-rhamnose  (cytosol)
   Genes: 1203076_._3_._peg_._828 or 1203076_._3_._peg_._828

5. 1D-myo-Inositol 3-phosphate phosphohydrolase (rxn00883_c), EC 3.1.3.25
   H2O + Inositol 3-phosphate → Phosphate + L-Inositol  (cytosol)
   Genes: 1203076_._3_._peg_._799

6. ATP:streptomycin 6-phosphotransferase (rxn01593_c), EC 2.7.1.72
   ATP + Streptomycin ⇌ ADP + Streptomycin 6-phosphate  (cytosol)
   Genes: 1203076_._3_._peg_._1698 or 1203076_._3_._peg_._645

7. ATP:D-glucose 6-phosphotransferase (rxn00216_c), EC 2.7.1.1, 2.7.1.2
   ATP + D-Glucose ⇌ ADP + H+ + D-glucose-6-phosphate  (cytosol)
   Genes: 1203076_._3_._peg_._578

Genes: 1203076_._3_._peg_._830, 1203076_._3_._peg_._806, 1203076_._3_._peg_._831, 1203076_._3_._peg_._799, 1203076_._3_._peg_._1698, 1203076_._3_._peg_._645, 1203076_._3_._peg_._578, 1203076_._3_._peg_._828